Pathway: Metabolic pathways - Pseudomonas marincola (part 6 of 8)
KEGG pathway pmao01100
Organism: Pseudomonas marincola (Prokaryotes > Bacteria > other Gammaproteobacteria > Pseudomonas)
The steps and any description are KEGG's general ones. This genome's genes are matched to them by orthology.
Only part of this genome's gene assignments is listed here.

Further reactions
Succinate semialdehyde <=> Succinate. Succinate semialdehyde + NADP+ + H2O <=> Succinate + NADPH + H+ (R00714, EC 1.2.1.16, 1.2.1.79). Catalysed by succinate-semialdehyde dehydrogenase / glutarate-semialdehyde dehydrogenase: gabD.
L-Ornithine <=> D-Ornithine (R00672, EC 5.1.1.10). Catalysed by amino-acid racemase: ygeA.
L-Arogenate <=> L-Phenylalanine. L-Arogenate <=> L-Phenylalanine + H2O + CO2 (R00691, EC 4.2.1.51). Catalysed by chorismate mutase / prephenate dehydratase: pheA.
L-Ornithine <=> Putrescine. L-Ornithine <=> Putrescine + CO2 (R00670, EC 4.1.1.17). Catalysed by ornithine decarboxylase: PMYSY11_3777.
Nitrite <=> Ammonia. Ammonia + 3 NADP+ + 2 H2O <=> Nitrite + 3 NADPH + 3 H+ (R00789, EC 1.7.1.4). Catalysed by nitrite reductase [NAD(P)H] small subunit: PMYSY11_2546; nitrite reductase [NAD(P)H] large subunit: nasD.
D-Glucose 1-phosphate <=> D-Glucose 6-phosphate (R08639, EC 5.4.2.2). Catalysed by phosphomannomutase / phosphoglucomutase: PMYSY11_4285.
Thiosulfate <=> Tetrathionate. 2 Thiosulfate + 2 Ferricytochrome c <=> Tetrathionate + 2 Ferrocytochrome c (R00029, EC 1.8.2.2). Catalysed by thiosulfate dehydrogenase: PMYSY11_0532, tsdA (PMYSY11_0602).
Hexadecanoic acid <=> Palmitoyl-CoA. ATP + Hexadecanoic acid + CoA <=> AMP + Palmitoyl-CoA + Diphosphate (R01280, EC 6.2.1.3). Catalysed by long-chain-fatty-acid---CoA ligase: PMYSY11_0786, fadD (PMYSY11_1352), fadD (PMYSY11_1353), PMYSY11_2731.
Ubiquinone + NADH + H+ => Ubiquinol + NAD+. Ubiquinone + NADH + H+ + 4 H+ <=> Ubiquinol + NAD+ + 4 H+ (R11945, EC 7.1.1.2). Catalysed by NADH-quinone oxidoreductase subunit A: nuoA (PMYSY11_2382); NADH-quinone oxidoreductase subunit B: nuoB (PMYSY11_2383); NADH-quinone oxidoreductase subunit E: nuoE (PMYSY11_2385); NADH-quinone oxidoreductase subunit F: nuoF (PMYSY11_2386); NADH-quinone oxidoreductase subunit G: nuoG (PMYSY11_2387); NADH-quinone oxidoreductase subunit H: nuoH (PMYSY11_2388); NADH-quinone oxidoreductase subunit I: nuoI (PMYSY11_2389); NADH-quinone oxidoreductase subunit J: nuoJ (PMYSY11_2390); NADH-quinone oxidoreductase subunit K: nuoK (PMYSY11_2391); NADH-quinone oxidoreductase subunit L: nuoL (PMYSY11_2392); NADH-quinone oxidoreductase subunit M: nuoM (PMYSY11_2393); NADH-quinone oxidoreductase subunit N: nuoN (PMYSY11_2394); NADH-quinone oxidoreductase subunit C/D: nuoC (PMYSY11_2384).
D-Ribose 5-phosphate <=> 5-Phospho-alpha-D-ribose 1-diphosphate. ATP + D-Ribose 5-phosphate <=> AMP + 5-Phospho-alpha-D-ribose 1-diphosphate (R01049, EC 2.7.6.1). Catalysed by ribose-phosphate pyrophosphokinase: prs (PMYSY11_0815).
2-Oxoadipate <=> Glutaryl-CoA. 2-Oxoadipate + CoA + NAD+ <=> Glutaryl-CoA + CO2 + NADH + H+ (R01933, EC 1.2.1.-). Catalysed by dihydrolipoyl dehydrogenase: lpd; 2-oxoglutarate dehydrogenase E2 component (dihydrolipoamide succinyltransferase): sucB.
3-Dehydroshikimate <=> 3,4-Dihydroxybenzoate. 3-Dehydroshikimate <=> 3,4-Dihydroxybenzoate + H2O (R01627, EC 4.2.1.118). Catalysed by 3-dehydroshikimate dehydratase: quiC (PMYSY11_2176).
Malonyl-[acyl-carrier protein] + Hexadecanoyl-[acp] <=> 3-Oxostearoyl-[acp]. Hexadecanoyl-[acp] + Malonyl-[acyl-carrier protein] <=> 3-Oxostearoyl-[acp] + Acyl-carrier protein + CO2 (R07762, EC 2.3.1.179, 2.3.1.41). Catalysed by 3-oxoacyl-[acyl-carrier-protein] synthase I: fabB, PMYSY11_4108; 3-oxoacyl-[acyl-carrier-protein] synthase II: fabF, PMYSY11_4111.
3-Oxostearoyl-[acp] <=> (3R)-3-Hydroxyoctadecanoyl-[acyl-carrier protein]. 3-Oxostearoyl-[acp] + NADPH + H+ <=> (3R)-3-Hydroxyoctadecanoyl-[acyl-carrier protein] + NADP+ (R07763, EC 1.1.1.100). Catalysed by 3-oxoacyl-[acyl-carrier protein] reductase: fabG, PMYSY11_2233.
(3R)-3-Hydroxyoctadecanoyl-[acyl-carrier protein] <=> (2E)-Octadecenoyl-[acp]. (3R)-3-Hydroxyoctadecanoyl-[acyl-carrier protein] <=> (2E)-Octadecenoyl-[acp] + H2O (R07764, EC 2.3.1.-, 4.2.1.-). Catalysed by 3-hydroxyacyl-[acyl-carrier-protein] dehydratase: fabZ.
(2E)-Octadecenoyl-[acp] <=> Octadecanoyl-[acyl-carrier protein]. (2E)-Octadecenoyl-[acp] + NADH + H+ <=> Octadecanoyl-[acyl-carrier protein] + NAD+ (R07765, EC 1.3.1.9). Catalysed by enoyl-[acyl-carrier protein] reductase I: fabI.
Retinol <=> Retinal. Retinol + NAD+ <=> Retinal + NADH + H+ (R02124, EC 1.1.1.1). Catalysed by S-(hydroxymethyl)glutathione dehydrogenase / alcohol dehydrogenase: frmA (PMYSY11_3246); alcohol dehydrogenase, propanol-preferring: adh (PMYSY11_4409).
CoA <=> Acyl-carrier protein. CoA + Apo-[acyl-carrier protein] <=> Adenosine 3',5'-bisphosphate + Acyl-carrier protein (R01625, EC 2.7.8.7). Catalysed by enterobactin synthetase component D / holo-[acyl-carrier protein] synthase: PMYSY11_2852.
Acyl-carrier protein <=> Pantetheine 4'-phosphate. Acyl-carrier protein + H2O <=> Pantetheine 4'-phosphate + Apo-[acyl-carrier protein] (R01623, EC 3.1.4.14). Catalysed by acyl carrier protein phosphodiesterase: PMYSY11_1180.
Pantetheine 4'-phosphate <=> Dephospho-CoA. Dephospho-CoA + H2O <=> Pantetheine 4'-phosphate + AMP (R03036, EC 3.6.1.9). Catalysed by nucleoside triphosphate diphosphatase: mazG (PMYSY11_1479).
Acetoacetyl-CoA <=> Acetoacetate. Succinyl-CoA + Acetoacetate <=> Succinate + Acetoacetyl-CoA (R00410, EC 2.8.3.5). Catalysed by 3-oxoacid CoA-transferase subunit A: atoD (PMYSY11_2207), atoD (PMYSY11_2266); 3-oxoacid CoA-transferase subunit B: atoA (PMYSY11_2208), atoA (PMYSY11_2267).
Acetoacetyl-CoA <=> (S)-3-Hydroxybutanoyl-CoA. (S)-3-Hydroxybutanoyl-CoA + NADP+ <=> Acetoacetyl-CoA + NADPH + H+ (R01976, EC 1.1.1.157). Catalysed by 3-hydroxybutyryl-CoA dehydrogenase: PMYSY11_0790.
(S)-3-Hydroxybutanoyl-CoA <=> (R)-3-Hydroxybutanoyl-CoA (R03276, EC 5.1.2.3). Catalysed by 3-hydroxyacyl-CoA dehydrogenase / enoyl-CoA hydratase / 3-hydroxybutyryl-CoA epimerase: PMYSY11_2645; 3-hydroxyacyl-CoA dehydrogenase / enoyl-CoA hydratase / 3-hydroxybutyryl-CoA epimerase / enoyl-CoA isomerase: fadB.
(R)-3-Hydroxybutanoyl-CoA <=> Poly-beta-hydroxybutyrate. n (R)-3-Hydroxybutanoyl-CoA <=> Poly-beta-hydroxybutyrate + n CoA (R04254, EC 2.3.1.304). Catalysed by poly[(R)-3-hydroxyalkanoate] polymerase subunit PhaC: phaC (PMYSY11_4139), phaC (PMYSY11_4141).
3-Oxopropanoate <=> beta-Alanine. L-Alanine + 3-Oxopropanoate <=> Pyruvate + beta-Alanine (R00907, EC 2.6.1.18). Catalysed by beta-alanine--pyruvate transaminase: bauA (PMYSY11_3446).
Propanoyl-CoA <=> Propanoyl phosphate. Propanoyl-CoA + Orthophosphate <=> Propanoyl phosphate + CoA (R00921, EC 2.3.1.8). Catalysed by phosphate acetyltransferase: pta; phosphate acetyltransferase: pta.
Propanoyl-CoA <=> 2-Methylacetoacetyl-CoA. Propanoyl-CoA + Acetyl-CoA <=> CoA + 2-Methylacetoacetyl-CoA (R00927, EC 2.3.1.16). Catalysed by acetyl-CoA acyltransferase: fadA.
Propanoyl-CoA <=> Enzyme N6-(S-propyldihydrolipoyl)lysine. Propanoyl-CoA + Enzyme N6-(dihydrolipoyl)lysine <=> CoA + Enzyme N6-(S-propyldihydrolipoyl)lysine (R10998, EC 2.3.1.168). Catalysed by 2-oxoisovalerate dehydrogenase E2 component (dihydrolipoyl transacylase): PMYSY11_0921.
2,5-Dichloro-4-oxohex-2-enedioate <=> 2,5-Dichloro-carboxymethylenebut-2-en-4-olide. 2,5-Dichloro-carboxymethylenebut-2-en-4-olide + H2O <=> 2,5-Dichloro-4-oxohex-2-enedioate (R06835, EC 3.1.1.45). Catalysed by carboxymethylenebutenolidase: PMYSY11_4112.
Fumarate <=> L-Aspartate. L-Aspartate <=> Fumarate + Ammonia (R00490, EC 4.3.1.1). Catalysed by aspartate ammonia-lyase: aspA (PMYSY11_4418).
L-Glutamate <=> L-Glutamine. L-Glutamine + H2O <=> L-Glutamate + Ammonia (R00256, EC 3.5.1.2, 6.3.5.5). Catalysed by glutaminase: glsB (PMYSY11_4430); carbamoyl-phosphate synthase large subunit: carB; carbamoyl-phosphate synthase small subunit: carA.
2-Oxoglutaramate <=> 2-Oxoglutarate. 2-Oxoglutaramate + H2O <=> 2-Oxoglutarate + Ammonia (R00269, EC 3.5.1.3). Catalysed by omega-amidase: yafV (PMYSY11_1023).
L-Glutamate <=> D-Glutamate (R00260, EC 5.1.1.3). Catalysed by glutamate racemase: murI (PMYSY11_0823).
2-Oxoglutarate <=> L-Glutamate. 2 L-Glutamate + NADP+ <=> L-Glutamine + 2-Oxoglutarate + NADPH + H+ (R00114, EC 1.4.1.13). Catalysed by glutamate synthase (NADPH) large chain: gltB; glutamate synthase (NADPH) small chain: gltD.
L-Glutamate <=> (S)-1-Pyrroline-5-carboxylate. (S)-1-Pyrroline-5-carboxylate + NAD+ + 2 H2O <=> L-Glutamate + NADH + H+ (R00707, EC 1.2.1.88). Catalysed by RHH-type transcriptional regulator, proline utilization regulon repressor / proline dehydrogenase / delta 1-pyrroline-5-carboxylate dehydrogenase: putA.
2-Oxoglutarate <=> L-Glutamate. L-Glutamate + NAD+ + H2O <=> 2-Oxoglutarate + Ammonia + NADH + H+ (R00243, EC 1.4.1.2). Catalysed by glutamate dehydrogenase: gdhB (PMYSY11_2885).
Glyoxylate <=> 2-Hydroxy-3-oxopropanoate. 2 Glyoxylate <=> 2-Hydroxy-3-oxopropanoate + CO2 (R00013, EC 4.1.1.47). Catalysed by tartronate-semialdehyde synthase: gcl (PMYSY11_1958).
Glyoxylate <=> Glycolate. Glycolate + NADP+ <=> Glyoxylate + NADPH + H+ (R00465, EC 1.1.1.79). Catalysed by glyoxylate/hydroxypyruvate reductase: ghrA.
(4R)-4-Hydroxy-2-oxoglutarate <=> L-erythro-4-Hydroxyglutamate. L-erythro-4-Hydroxyglutamate + 2-Oxoglutarate <=> (4R)-4-Hydroxy-2-oxoglutarate + L-Glutamate (R05052, EC 2.6.1.1). Catalysed by aspartate aminotransferase: phhC.
L-erythro-4-Hydroxyglutamate <=> L-1-Pyrroline-3-hydroxy-5-carboxylate. L-1-Pyrroline-3-hydroxy-5-carboxylate + NAD+ + 2 H2O <=> L-erythro-4-Hydroxyglutamate + NADH + H+ (R04444, EC 1.2.1.88). Catalysed by RHH-type transcriptional regulator, proline utilization regulon repressor / proline dehydrogenase / delta 1-pyrroline-5-carboxylate dehydrogenase: putA.
L-erythro-4-Hydroxyglutamate <=> L-1-Pyrroline-3-hydroxy-5-carboxylate. L-1-Pyrroline-3-hydroxy-5-carboxylate + NADP+ + 2 H2O <=> L-erythro-4-Hydroxyglutamate + NADPH + H+ (R04445, EC 1.2.1.88). Catalysed by RHH-type transcriptional regulator, proline utilization regulon repressor / proline dehydrogenase / delta 1-pyrroline-5-carboxylate dehydrogenase: putA.
L-erythro-4-Hydroxyglutamate <=> L-4-Hydroxyglutamate semialdehyde. L-erythro-4-Hydroxyglutamate + NADH + H+ <=> L-4-Hydroxyglutamate semialdehyde + NAD+ + H2O (R05051, EC 1.2.1.88). Catalysed by RHH-type transcriptional regulator, proline utilization regulon repressor / proline dehydrogenase / delta 1-pyrroline-5-carboxylate dehydrogenase: putA.
Glyoxylate <=> Glycolate. Glycolate + Acceptor <=> Glyoxylate + Reduced acceptor (R00476, EC 1.1.99.14). Catalysed by glycolate dehydrogenase FAD-linked subunit: glcD; glycolate dehydrogenase FAD-binding subunit: glcE; glycolate dehydrogenase iron-sulfur subunit: glcF.
Glycolaldehyde <=> Glycolate. Glycolaldehyde + NAD+ + H2O <=> Glycolate + NADH + H+ (R01333, EC 1.2.1.21). Catalysed by lactaldehyde dehydrogenase / glycolaldehyde dehydrogenase: aldA (PMYSY11_1038).
Hydroxypyruvate <=> 2-Hydroxy-3-oxopropanoate (R01394, EC 5.3.1.22). Catalysed by hydroxypyruvate isomerase: PMYSY11_1337, hyi (PMYSY11_1957).
Glycine <=> L-Threonine. L-Threonine <=> Glycine + Acetaldehyde (R00751, EC 4.1.2.48). Catalysed by threonine aldolase: ltaE (PMYSY11_3160), ltaE (PMYSY11_3907).
Ammonia <=> Carbamoyl phosphate. ATP + Ammonia + HCO3- <=> ADP + Carbamoyl phosphate + H2O (R00150, EC 2.7.2.2). Catalysed by carbamate kinase: ybcF (PMYSY11_0366).
Oxaloacetate <=> Pyruvate. Oxaloacetate <=> Pyruvate + CO2 (R00217, EC 4.1.1.112). Catalysed by oxaloacetate decarboxylase: PMYSY11_4000.
Pyruvate <=> (S)-Lactate. (S)-Lactate + 2 Ferricytochrome c <=> Pyruvate + 2 Ferrocytochrome c + 2 H+ (R00196, EC 1.1.2.3). Catalysed by L-lactate dehydrogenase (cytochrome): lldD (PMYSY11_1087).
Acetate <=> Acetyl adenylate. ATP + Acetate <=> Diphosphate + Acetyl adenylate (R00316, EC 6.2.1.1). Catalysed by acetyl-CoA synthetase: acs, PMYSY11_2256.
Acetyl adenylate <=> Acetyl-CoA. Acetyl adenylate + CoA <=> AMP + Acetyl-CoA (R00236, EC 6.2.1.1). Catalysed by acetyl-CoA synthetase: acs, PMYSY11_2256.
Acetaldehyde <=> Acetate. Acetaldehyde + NAD+ + H2O <=> Acetate + NADH + H+ (R00710, EC 1.2.1.3). Catalysed by aldehyde dehydrogenase (NAD+): PMYSY11_2128.
Acetaldehyde <=> Acetate. Acetaldehyde + NADP+ + H2O <=> Acetate + NADPH + H+ (R00711, EC 1.2.1.-). Catalysed by aldehyde dehydrogenase: aldB (PMYSY11_0180), aldB (PMYSY11_3557).
Methylphosphonate <=> alpha-D-Ribose 1-methylphosphonate 5-triphosphate. ATP + Methylphosphonate <=> alpha-D-Ribose 1-methylphosphonate 5-triphosphate + Adenine (R10185, EC 2.7.8.37). Catalysed by alpha-D-ribose 1-methylphosphonate 5-triphosphate synthase subunit PhnL: phnL (PMYSY11_3140); alpha-D-ribose 1-methylphosphonate 5-triphosphate synthase subunit PhnI: phnI (PMYSY11_3143); alpha-D-ribose 1-methylphosphonate 5-triphosphate synthase subunit PhnH: PMYSY11_3144; alpha-D-ribose 1-methylphosphonate 5-triphosphate synthase subunit PhnG: phnG (PMYSY11_3145).
alpha-D-Ribose 1-methylphosphonate 5-triphosphate <=> alpha-D-Ribose 1-methylphosphonate 5-phosphate. alpha-D-Ribose 1-methylphosphonate 5-triphosphate + H2O <=> alpha-D-Ribose 1-methylphosphonate 5-phosphate + Diphosphate (R10186, EC 3.6.1.63). Catalysed by alpha-D-ribose 1-methylphosphonate 5-triphosphate diphosphatase: phnM (PMYSY11_3139).
alpha-D-Ribose 1-methylphosphonate 5-phosphate <=> alpha-D-Ribose 1,2-cyclic phosphate 5-phosphate. alpha-D-Ribose 1-methylphosphonate 5-phosphate + S-Adenosyl-L-methionine + Reduced acceptor <=> alpha-D-Ribose 1,2-cyclic phosphate 5-phosphate + Methane + L-Methionine + 5'-Deoxyadenosine + Acceptor (R10204, EC 4.7.1.1). Catalysed by alpha-D-ribose 1-methylphosphonate 5-phosphate C-P lyase: phnJ (PMYSY11_3142).
alpha-D-Ribose 1,2-cyclic phosphate 5-phosphate <=> D-Ribose 1,5-bisphosphate. alpha-D-Ribose 1,2-cyclic phosphate 5-phosphate + H2O <=> D-Ribose 1,5-bisphosphate (R10205, EC 3.1.4.55). Catalysed by phosphoribosyl 1,2-cyclic phosphate phosphodiesterase: phnP (PMYSY11_3137).
D-Ribose 1,5-bisphosphate <=> 5-Phospho-alpha-D-ribose 1-diphosphate. D-Ribose 1,5-bisphosphate + ATP <=> 5-Phospho-alpha-D-ribose 1-diphosphate + ADP (R06836, EC 2.7.4.23). Catalysed by ribose 1,5-bisphosphokinase: phnN (PMYSY11_3138).
(S)-Lactate <=> Lactoyl-CoA. Lactoyl-CoA + Propanoate <=> (S)-Lactate + Propanoyl-CoA (R01449, EC 2.8.3.1). Catalysed by propionate CoA-transferase: carA (PMYSY11_0614).
Methylglyoxal <=> Pyruvate. Methylglyoxal + NAD+ + H2O <=> Pyruvate + NADH + H+ (R00203, EC 1.2.1.22). Catalysed by lactaldehyde dehydrogenase / glycolaldehyde dehydrogenase: aldA.
Acetyl phosphate <=> Acetate. Acetyl phosphate + H2O <=> Acetate + Orthophosphate (R00317, EC 3.6.1.7). Catalysed by acylphosphatase: acyP (PMYSY11_1497).
Pyruvate <=> Acetyl-CoA. Pyruvate + CoA + NAD+ <=> Acetyl-CoA + CO2 + NADH + H+ (R00209, EC 1.2.1.104). Catalysed by pyruvate dehydrogenase E1 component: aceE (PMYSY11_4077); dihydrolipoyl dehydrogenase: lpd; pyruvate dehydrogenase E2 component (dihydrolipoyllysine-residue acetyltransferase): aceF (PMYSY11_4078).
Pyruvate <=> (R)-Lactate. (R)-Lactate + Acceptor <=> Pyruvate + Reduced acceptor (R00297, EC 1.1.99.6). Catalysed by D-lactate dehydrogenase: PMYSY11_1086.
Pyruvate <=> (R)-Lactate. (R)-Lactate + NAD+ <=> Pyruvate + NADH + H+ (R00704, EC 1.1.1.28). Catalysed by D-lactate dehydrogenase: ldhA (PMYSY11_3019).
Pyruvate <=> L-Cysteine. L-Cysteine + H2O <=> Hydrogen sulfide + Pyruvate + Ammonia (R00782, EC 4.4.1.28). Catalysed by L-cysteine desulfidase: PMYSY11_3045.
L-Cysteate <=> 3-Sulfopyruvate. L-Cysteate + 2-Oxoglutarate <=> 3-Sulfopyruvate + L-Glutamate (R02433, EC 2.6.1.1). Catalysed by aspartate aminotransferase: phhC.
D-Alanine <=> D-Alanyl-D-alanine. ATP + 2 D-Alanine <=> ADP + Orthophosphate + D-Alanyl-D-alanine (R01150, EC 6.3.2.4). Catalysed by D-alanine-D-alanine ligase: ddlB (PMYSY11_1120).
Pyruvate <=> Mercaptopyruvate. Mercaptopyruvate + Thioredoxin <=> Hydrogen sulfide + Pyruvate + Thioredoxin disulfide (R03105, EC 2.8.1.2). Catalysed by thiosulfate/3-mercaptopyruvate sulfurtransferase: sseA (PMYSY11_2963), rhdA (PMYSY11_4035).
L-Cysteine <=> D-Cysteine (R00903, EC 5.1.1.10). Catalysed by amino-acid racemase: ygeA.
D-Cysteine <=> Pyruvate. D-Cysteine + H2O <=> Hydrogen sulfide + Ammonia + Pyruvate (R01874, EC 4.4.1.15). Catalysed by D-cysteine desulfhydrase: dcyD (PMYSY11_1194).
3-Sulfinylpyruvate <=> 3-Sulfino-L-alanine. 3-Sulfino-L-alanine + 2-Oxoglutarate <=> 3-Sulfinylpyruvate + L-Glutamate (R02619, EC 2.6.1.1). Catalysed by aspartate aminotransferase: phhC.
L-Cysteine + [Enzyme]-cysteine <=> [Enzyme]-S-sulfanylcysteine. [Enzyme]-cysteine + L-Cysteine <=> [Enzyme]-S-sulfanylcysteine + L-Alanine (R07460, EC 2.8.1.7). Catalysed by cysteine desulfurase: iscS (PMYSY11_1006).
Sulfoacetaldehyde <=> Acetyl phosphate. Sulfoacetaldehyde + Orthophosphate <=> Acetyl phosphate + Sulfite (R05651, EC 2.3.3.15). Catalysed by sulfoacetaldehyde acetyltransferase: xsc (PMYSY11_0936).
Taurine <=> Sulfoacetaldehyde. Taurine + Pyruvate <=> Sulfoacetaldehyde + L-Alanine (R05652, EC 2.6.1.77). Catalysed by taurine-pyruvate aminotransferase: hpa_tpa (PMYSY11_0934).
Mercaptopyruvate <=> L-Cysteine. L-Cysteine + 2-Oxoglutarate <=> Mercaptopyruvate + Glutamate (R00896, EC 2.6.1.1). Catalysed by aspartate aminotransferase: phhC.
Phosphoenolpyruvate <=> Pyruvate. Nucleoside triphosphate + Pyruvate <=> NDP + Phosphoenolpyruvate (R02320, EC 2.7.1.40). Catalysed by pyruvate kinase: pykA, pyk.
Oxaloacetate <=> L-Aspartate. L-Aspartate + H2O + Oxygen <=> Oxaloacetate + Ammonia + Hydrogen peroxide (R00357, EC 1.4.3.16). Catalysed by L-aspartate oxidase: nadB.
Oxaloacetate <=> Pyruvate. Oxaloacetate + 2 Sodium cation <=> Pyruvate + CO2 + 2 Sodium cation (R12212, EC 7.2.4.2). Catalysed by oxaloacetate decarboxylase (Na+ extruding) subunit alpha: oadA (PMYSY11_3152); oxaloacetate decarboxylase (Na+ extruding) subunit gamma: oadG (PMYSY11_3153); carboxybiotin decarboxylase: oadB (PMYSY11_3151).
Glyoxylate <=> Glycolate. Glycolate + NAD+ <=> Glyoxylate + NADH + H+ (R00717, EC 1.1.1.29). Catalysed by glycerate dehydrogenase: hprA.
2-Oxoglutarate <=> Succinyl-CoA. 2-Oxoglutarate + CoA + NAD+ <=> Succinyl-CoA + CO2 + NADH + H+ (R08549, EC 1.2.1.105). Catalysed by 2-oxoglutarate dehydrogenase E1 component: sucA; dihydrolipoyl dehydrogenase: lpd; 2-oxoglutarate dehydrogenase E2 component (dihydrolipoamide succinyltransferase): sucB.
D-Glutamate <=> D-Glutamine. D-Glutamine + H2O <=> D-Glutamate + Ammonia (R01579, EC 3.5.1.2). Catalysed by glutaminase: glsB.
L-Glutamine <=> D-Glutamine (R00579, EC 5.1.1.10). Catalysed by amino-acid racemase: ygeA.
(3S)-Citramalyl-CoA <=> Itaconyl-CoA. (3S)-Citramalyl-CoA <=> Itaconyl-CoA + H2O (R02491, EC 4.2.1.56). Catalysed by itaconyl-CoA hydratase / mesaconyl-C4 CoA hydratase: meh (PMYSY11_1933).
(3S)-Citramalyl-CoA <=> (S)-2-Methylmalate. Succinyl-CoA + (S)-2-Methylmalate <=> Succinate + (3S)-Citramalyl-CoA (R03154, EC 2.8.3.22). Catalysed by itaconate CoA-transferase: PMYSY11_1936.
5'-Methylthioadenosine <=> 5'-S-Methyl-5'-thioinosine. 5'-Methylthioadenosine + H2O <=> 5'-S-Methyl-5'-thioinosine + Ammonia (R09660, EC 3.5.4.31). Catalysed by 5-methylthioadenosine/S-adenosylhomocysteine deaminase: mtaD (PMYSY11_1850).
5'-S-Methyl-5'-thioinosine <=> S-Methyl-5-thio-D-ribose 1-phosphate. 5'-S-Methyl-5'-thioinosine + Orthophosphate <=> Hypoxanthine + S-Methyl-5-thio-D-ribose 1-phosphate (R09668, EC 2.4.2.44). Catalysed by 5'-methylthioinosine phosphorylase: PMYSY11_2789.
2-Methylpropanoyl-CoA <=> 2-Methylprop-2-enoyl-CoA. 2-Methylpropanoyl-CoA + Acceptor <=> 2-Methylprop-2-enoyl-CoA + Reduced acceptor (R02661, EC 1.3.8.1, 1.3.8.7). Catalysed by butyryl-CoA dehydrogenase: acdA; acyl-CoA dehydrogenase: PMYSY11_1934, PMYSY11_2071, PMYSY11_2250.
2-Methylprop-2-enoyl-CoA <=> (S)-3-Hydroxyisobutyryl-CoA. 2-Methylprop-2-enoyl-CoA + H2O <=> (S)-3-Hydroxyisobutyryl-CoA (R04224, EC 4.2.1.17). Catalysed by enoyl-CoA hydratase: paaF, fadB; 3-hydroxyacyl-CoA dehydrogenase / enoyl-CoA hydratase / 3-hydroxybutyryl-CoA epimerase: PMYSY11_2645; 3-hydroxyacyl-CoA dehydrogenase / enoyl-CoA hydratase / 3-hydroxybutyryl-CoA epimerase / enoyl-CoA isomerase: fadB.
(S)-3-Hydroxyisobutyrate <=> (S)-Methylmalonate semialdehyde. (S)-3-Hydroxyisobutyrate + NAD+ <=> (S)-Methylmalonate semialdehyde + NADH + H+ (R05066, EC 1.1.1.31). Catalysed by 3-hydroxyisobutyrate dehydrogenase: PMYSY11_1269.
(S)-Methylmalonate semialdehyde <=> Propanoyl-CoA. (S)-Methylmalonate semialdehyde + CoA + NAD+ <=> Propanoyl-CoA + CO2 + NADH + H+ (R00935, EC 1.2.1.27). Catalysed by malonate-semialdehyde dehydrogenase (acetylating) / methylmalonate-semialdehyde dehydrogenase: mmsA, bauC.
(S)-Methylmalonate semialdehyde <=> Methylmalonate. (S)-Methylmalonate semialdehyde + NAD+ + H2O <=> Methylmalonate + NADH + H+ (R03869, EC 1.2.1.3). Catalysed by aldehyde dehydrogenase (NAD+): PMYSY11_2128.
(S)-Methylmalonate semialdehyde <=> L-3-Aminoisobutanoate. L-Alanine + (S)-Methylmalonate semialdehyde <=> Pyruvate + L-3-Aminoisobutanoate (R04187, EC 2.6.1.18). Catalysed by beta-alanine--pyruvate transaminase: bauA.
2-Methylpropanoyl-CoA <=> [Dihydrolipoyllysine-residue (2-methylpropanoyl)transferase] S-(2-methylpropanoyl)dihydrolipoyllysine. 2-Methylpropanoyl-CoA + Enzyme N6-(dihydrolipoyl)lysine <=> CoA + [Dihydrolipoyllysine-residue (2-methylpropanoyl)transferase] S-(2-methylpropanoyl)dihydrolipoyllysine (R02662, EC 2.3.1.168). Catalysed by 2-oxoisovalerate dehydrogenase E2 component (dihydrolipoyl transacylase): PMYSY11_0921.
D-Phenylalanine <=> Phenylpyruvate. D-Phenylalanine + H2O + Quinone <=> Phenylpyruvate + Ammonia + Hydroquinone (R01374, EC 1.4.5.1). Catalysed by D-amino-acid dehydrogenase: dadA (PMYSY11_4267).
Phenylpyruvate <=> 2-Hydroxyphenylacetate. Phenylpyruvate + Oxygen <=> 2-Hydroxyphenylacetate + CO2 (R01372, EC 1.13.11.27). Catalysed by 4-hydroxyphenylpyruvate dioxygenase: hpd.
2-Phenylacetamide <=> Phenylacetic acid. 2-Phenylacetamide + H2O <=> Phenylacetic acid + Ammonia (R02540, EC 3.5.1.4). Catalysed by amidase: PMYSY11_2425.
Phenylacetic acid <=> Phenylacetaldehyde. Phenylacetaldehyde + NAD+ + H2O <=> Phenylacetic acid + NADH + H+ (R02536, EC 1.2.1.39). Catalysed by phenylacetaldehyde dehydrogenase: dhaS (PMYSY11_1621).
3-Fumarylpyruvate <=> Fumarate + Pyruvate. 3-Fumarylpyruvate + H2O <=> Fumarate + Pyruvate (R01085, EC 3.7.1.5). Catalysed by acylpyruvate hydrolase: PMYSY11_1641.
L-Phenylalanine <=> L-Tyrosine. Tetrahydrobiopterin + L-Phenylalanine + Oxygen <=> Dihydrobiopterin + L-Tyrosine + H2O (R01795, EC 1.14.16.1). Catalysed by phenylalanine-4-hydroxylase: phhA (PMYSY11_1929).
4-Hydroxyphenylacetaldehyde <=> 4-Hydroxyphenylacetate. 4-Hydroxyphenylacetaldehyde + NAD+ + H2O <=> 4-Hydroxyphenylacetate + NADH + H+ (R02695, EC 1.2.1.39). Catalysed by phenylacetaldehyde dehydrogenase: dhaS.
Itaconate <=> Itaconyl-CoA. ATP + Itaconate + CoA <=> ADP + Orthophosphate + Itaconyl-CoA (R02404, EC 6.2.1.5). Catalysed by succinyl-CoA synthetase alpha subunit: sucD; succinyl-CoA synthetase beta subunit: sucC.
Itaconate <=> Itaconyl-CoA. Succinyl-CoA + Itaconate <=> Succinate + Itaconyl-CoA (R02407, EC 2.8.3.-). Catalysed by itaconate CoA-transferase: PMYSY11_1936.
GTP <=> GMP. GTP + H2O <=> GMP + Diphosphate (R00426, EC 3.6.1.9). Catalysed by nucleoside triphosphate diphosphatase: mazG.
GTP <=> Guanosine 3'-diphosphate 5'-triphosphate. ATP + GTP <=> AMP + Guanosine 3'-diphosphate 5'-triphosphate (R00429, EC 2.7.6.5). Catalysed by GTP pyrophosphokinase: relA (PMYSY11_3015); GTP diphosphokinase / guanosine-3',5'-bis(diphosphate) 3'-diphosphatase: spoT (PMYSY11_4297).
Guanosine 3'-diphosphate 5'-triphosphate <=> Guanosine 3',5'-bis(diphosphate). Guanosine 3'-diphosphate 5'-triphosphate + H2O <=> Guanosine 3',5'-bis(diphosphate) + Orthophosphate (R03409, EC 3.6.1.11, 3.6.1.40). Catalysed by exopolyphosphatase / guanosine-5'-triphosphate,3'-diphosphate pyrophosphatase: ppx (PMYSY11_4208).
Guanosine 3',5'-bis(diphosphate) <=> GDP. Guanosine 3',5'-bis(diphosphate) + H2O <=> GDP + Diphosphate (R00336, EC 3.1.7.2). Catalysed by GTP diphosphokinase / guanosine-3',5'-bis(diphosphate) 3'-diphosphatase: spoT.
GDP <=> GTP. GTP + Pyruvate <=> GDP + Phosphoenolpyruvate (R00430, EC 2.7.1.40). Catalysed by pyruvate kinase: pykA, pyk.
GTP <=> 3',5'-Cyclic GMP. GTP <=> 3',5'-Cyclic GMP + Diphosphate (R00434, EC 4.6.1.1). Catalysed by adenylate cyclase: PMYSY11_1826; adenylate cyclase, class 1: PMYSY11_4237.
Guanine <=> GMP. GMP + Diphosphate <=> Guanine + 5-Phospho-alpha-D-ribose 1-diphosphate (R01229, EC 2.4.2.22, 2.4.2.8). Catalysed by hypoxanthine phosphoribosyltransferase: PMYSY11_0886; xanthine phosphoribosyltransferase: xpt (PMYSY11_4261).
Xanthine <=> Xanthosine 5'-phosphate. Xanthosine 5'-phosphate + Diphosphate <=> Xanthine + 5-Phospho-alpha-D-ribose 1-diphosphate (R02142, EC 2.4.2.22, 2.4.2.8). Catalysed by hypoxanthine phosphoribosyltransferase: PMYSY11_0886; xanthine phosphoribosyltransferase: xpt.
Xanthosine 5'-phosphate <=> Xanthosine. Xanthosine 5'-phosphate + H2O <=> Xanthosine + Orthophosphate (R02719, EC 3.1.3.5). Catalysed by 5'-nucleotidase: PMYSY11_2693; 5'/3'-nucleotidase: umpG.
Xanthosine <=> Xanthine. Xanthosine + Orthophosphate <=> Xanthine + alpha-D-Ribose 1-phosphate (R02297, EC 2.4.2.1). Catalysed by purine/pyrimidine-nucleoside phosphorylase: ppnP.
dGTP <=> dGMP. dGTP + H2O <=> dGMP + Diphosphate (R01855, EC 3.6.1.-). Catalysed by XTP/dITP diphosphohydrolase: rdgB (PMYSY11_0438).
dGTP <=> Deoxyguanosine. dGTP + H2O <=> Deoxyguanosine + Triphosphate (R01856, EC 3.1.5.1). Catalysed by dGTPase: PMYSY11_2875.
Deoxyguanosine <=> dGMP. dGMP + H2O <=> Deoxyguanosine + Orthophosphate (R01968, EC 3.1.3.5). Catalysed by 5'-nucleotidase: PMYSY11_2693; 5'/3'-nucleotidase: umpG.
Dihydrofolate <=> Folate. Dihydrofolate + NAD+ <=> Folate + NADH + H+ (R02235, EC 1.5.1.3). Catalysed by dihydrofolate reductase: dhfrIII.
Folate <=> Tetrahydrofolate. Tetrahydrofolate + 2 NAD+ <=> Folate + 2 NADH + 2 H+ (R00937, EC 1.5.1.3). Catalysed by dihydrofolate reductase: dhfrIII.
Tetrahydrofolate <=> 10-Formyltetrahydrofolate. 10-Formyltetrahydrofolate + H2O <=> Formate + Tetrahydrofolate (R00944, EC 3.5.1.10). Catalysed by formyltetrahydrofolate deformylase: purU (PMYSY11_0897), purU (PMYSY11_3901).
Folinic acid <=> 5,10-Methenyltetrahydrofolate. ATP + Folinic acid + H+ <=> ADP + Orthophosphate + 5,10-Methenyltetrahydrofolate (R02301, EC 6.3.3.2). Catalysed by 5-formyltetrahydrofolate cyclo-ligase: PMYSY11_4198.
Tetrahydrofolate <=> 10-Formyltetrahydrofolate. L-Methionyl-tRNA + 10-Formyltetrahydrofolate <=> Tetrahydrofolate + N-Formylmethionyl-tRNA (R03940, EC 2.1.2.9). Catalysed by methionyl-tRNA formyltransferase: fmt (PMYSY11_0021).
Tetrahydrofolate <=> 5,10-Methenyltetrahydrofolate. 5'-Phosphoribosylglycinamide + 5,10-Methenyltetrahydrofolate + H2O <=> 5'-Phosphoribosyl-N-formylglycinamide + Tetrahydrofolate (R04326, EC 2.1.2.2). Catalysed by phosphoribosylglycinamide formyltransferase 1: purN.
Folate <=> Tetrahydrofolate. Tetrahydrofolate + 2 NADP+ <=> Folate + 2 NADPH + 2 H+ (R00940, EC 1.5.1.3). Catalysed by dihydrofolate reductase: dhfrIII.
Dihydrofolate <=> Folate. Dihydrofolate + NADP+ <=> Folate + NADPH + H+ (R02236, EC 1.5.1.3). Catalysed by dihydrofolate reductase: dhfrIII.
Thiosulfate <=> Sulfite. Thiosulfate + Cyanide ion <=> Sulfite + Thiocyanate (R01931, EC 2.8.1.1). Catalysed by thiosulfate/3-mercaptopyruvate sulfurtransferase: sseA, rhdA; thiosulfate sulfurtransferase: glpE (PMYSY11_0647); thiosulfate sulfurtransferase: PMYSY11_2648.
P1,P4-Bis(5'-adenosyl)tetraphosphate <=> ADP. P1,P4-Bis(5'-adenosyl)tetraphosphate + H2O <=> 2 ADP (R00125, EC 3.6.1.41). Catalysed by bis(5'-nucleosyl)-tetraphosphatase (symmetrical): apaH (PMYSY11_0648).
AMP <=> Adenine. AMP + H2O <=> Adenine + D-Ribose 5-phosphate (R00182, EC 3.2.2.4). Catalysed by AMP nucleosidase: amn (PMYSY11_3506); pyrimidine/purine-5'-nucleotide nucleosidase: ppnN (PMYSY11_2815).
Adenosine <=> Adenine. Adenosine + Orthophosphate <=> Adenine + alpha-D-Ribose 1-phosphate (R01561, EC 2.4.2.1). Catalysed by purine-nucleoside/S-methyl-5'-thioadenosine phosphorylase / adenosine deaminase: pgeF; purine/pyrimidine-nucleoside phosphorylase: ppnP.
AMP <=> Adenine. AMP + Diphosphate <=> Adenine + 5-Phospho-alpha-D-ribose 1-diphosphate (R00190, EC 2.4.2.7). Catalysed by adenine phosphoribosyltransferase: apt (PMYSY11_2072).
ATP <=> AMP. ATP + H2O <=> AMP + Diphosphate (R00087, EC 3.6.1.9). Catalysed by nucleoside triphosphate diphosphatase: mazG.
ATP <=> 3',5'-Cyclic AMP. ATP <=> 3',5'-Cyclic AMP + Diphosphate (R00089, EC 4.6.1.1). Catalysed by adenylate cyclase: PMYSY11_1826; adenylate cyclase, class 1: PMYSY11_4237.
3',5'-Cyclic AMP <=> AMP. 3',5'-Cyclic AMP + H2O <=> AMP (R00191, EC 3.1.4.53). Catalysed by 3',5'-cyclic-AMP phosphodiesterase: cpdA (PMYSY11_4047).
dATP <=> dADP. dATP + Pyruvate <=> dADP + Phosphoenolpyruvate (R01138, EC 2.7.1.40). Catalysed by pyruvate kinase: pykA, pyk.
dADP <=> dAMP. ATP + dAMP <=> ADP + dADP (R01547, EC 2.7.4.3). Catalysed by adenylate kinase: adk.
dAMP <=> Deoxyadenosine. dAMP + H2O <=> Deoxyadenosine + Orthophosphate (R02088, EC 3.1.3.5). Catalysed by 5'-nucleotidase: PMYSY11_2693; 5'/3'-nucleotidase: umpG.
L-Methionine <=> L-Methionine S-oxide. L-Methionine + Thioredoxin disulfide + H2O <=> L-Methionine S-oxide + Thioredoxin (R02025, EC 1.8.4.14). Catalysed by L-methionine (R)-S-oxide reductase: msrC (PMYSY11_2744).
Cob(I)yrinate a,c diamide <=> Adenosyl cobyrinate a,c diamide. Cob(I)yrinate a,c diamide + ATP <=> Adenosyl cobyrinate a,c diamide + Triphosphate (R05220, EC 2.5.1.17). Catalysed by cob(I)alamin adenosyltransferase: cobO; cob(I)alamin adenosyltransferase: cobO.
1-(5'-Phosphoribosyl)-5-amino-4-imidazolecarboxamide <=> 5-Amino-4-imidazolecarboxyamide. 1-(5'-Phosphoribosyl)-5-amino-4-imidazolecarboxamide + Diphosphate <=> 5-Amino-4-imidazolecarboxyamide + 5-Phospho-alpha-D-ribose 1-diphosphate (R04378, EC 2.4.2.7). Catalysed by adenine phosphoribosyltransferase: apt.
Hypoxanthine <=> Adenine. Adenine + H2O <=> Hypoxanthine + Ammonia (R01244, EC 3.5.4.2). Catalysed by adenine deaminase: PMYSY11_3460.
IMP <=> Hypoxanthine. IMP + Diphosphate <=> Hypoxanthine + 5-Phospho-alpha-D-ribose 1-diphosphate (R01132, EC 2.4.2.8). Catalysed by hypoxanthine phosphoribosyltransferase: PMYSY11_0886.
Dimethylallyl diphosphate <=> tRNA containing 6-isopentenyladenosine. Dimethylallyl diphosphate + tRNA adenine <=> Diphosphate + tRNA containing 6-isopentenyladenosine (R01122, EC 2.5.1.75). Catalysed by tRNA dimethylallyltransferase: miaA (PMYSY11_4023).
3-Methyl-2-oxobutanoic acid <=> L-Valine. L-Valine + Pyruvate <=> 3-Methyl-2-oxobutanoic acid + L-Alanine (R01215, EC 2.6.1.66). Catalysed by alanine-synthesizing transaminase: alaA.
